A KEGG organism pathway
Organism: Moraxella sp. K02 (Prokaryotes > Bacteria > other Gammaproteobacteria > Moraxella)
Projected from a reference pathway through KEGG orthologs, so not all of it need apply to this organism.
Only part of this genome's gene assignments is listed here. (part 4 of 4)

Further reactions
(S)-3-Hydroxybutanoyl-CoA <=> (R)-3-Hydroxybutanoyl-CoA (R03276, EC 5.1.2.3). Catalysed by 3-hydroxyacyl-CoA dehydrogenase / enoyl-CoA hydratase / 3-hydroxybutyryl-CoA epimerase / enoyl-CoA isomerase: fadB.
Propanoyl-CoA <=> Propanoyl phosphate. Propanoyl-CoA + Orthophosphate <=> Propanoyl phosphate + CoA (R00921, EC 2.3.1.8). Catalysed by phosphate acetyltransferase: MOXK02_04880; phosphate acetyltransferase: pta.
Propanoyl-CoA <=> 2-Methylacetoacetyl-CoA. Propanoyl-CoA + Acetyl-CoA <=> CoA + 2-Methylacetoacetyl-CoA (R00927, EC 2.3.1.16). Catalysed by acetyl-CoA acyltransferase: fadA.
L-Glutamate <=> L-Glutamine. L-Glutamine + H2O <=> L-Glutamate + Ammonia (R00256, EC 6.3.5.5). Catalysed by carbamoyl-phosphate synthase large subunit: carB; carbamoyl-phosphate synthase small subunit: carA.
L-Glutamate <=> D-Glutamate (R00260, EC 5.1.1.3). Catalysed by glutamate racemase: murI (MOXK02_01020).
2-Oxoglutarate <=> L-Glutamate. 2 L-Glutamate + NADP+ <=> L-Glutamine + 2-Oxoglutarate + NADPH + H+ (R00114, EC 1.4.1.13). Catalysed by glutamate synthase (NADPH) large chain: gltB.
Pyruvate <=> (S)-Lactate. (S)-Lactate + 2 Ferricytochrome c <=> Pyruvate + 2 Ferrocytochrome c + 2 H+ (R00196, EC 1.1.2.3). Catalysed by L-lactate dehydrogenase (cytochrome): lldD (MOXK02_08050).
Pyruvate <=> Acetyl-CoA. Pyruvate + CoA + NAD+ <=> Acetyl-CoA + CO2 + NADH + H+ (R00209, EC 1.2.1.104). Catalysed by pyruvate dehydrogenase E1 component: aceE (MOXK02_10650); dihydrolipoyl dehydrogenase: lpdA.
Pyruvate <=> (R)-Lactate. (R)-Lactate + NAD+ <=> Pyruvate + NADH + H+ (R00704, EC 1.1.1.28). Catalysed by D-lactate dehydrogenase (quinone): dld (MOXK02_08110).
Pyruvate <=> (R)-Lactate. (R)-Lactate + Quinone <=> Pyruvate + Hydroquinone (R11591, EC 1.1.5.12). Catalysed by D-lactate dehydrogenase (quinone): dld.
Oxaloacetate <=> L-Aspartate. L-Aspartate + H2O + Oxygen <=> Oxaloacetate + Ammonia + Hydrogen peroxide (R00357, EC 1.4.3.16). Catalysed by L-aspartate oxidase: nadB.
2-Oxoglutarate <=> Succinyl-CoA. 2-Oxoglutarate + CoA + NAD+ <=> Succinyl-CoA + CO2 + NADH + H+ (R08549, EC 1.2.1.105). Catalysed by dihydrolipoyl dehydrogenase: lpdA; 2-oxoglutarate dehydrogenase E2 component (dihydrolipoamide succinyltransferase): odhB.
2-Methylpropanoyl-CoA <=> 2-Methylprop-2-enoyl-CoA. 2-Methylpropanoyl-CoA + Acceptor <=> 2-Methylprop-2-enoyl-CoA + Reduced acceptor (R02661, EC 1.3.8.7). Catalysed by acyl-CoA dehydrogenase: MOXK02_07790.
2-Methylprop-2-enoyl-CoA <=> (S)-3-Hydroxyisobutyryl-CoA. 2-Methylprop-2-enoyl-CoA + H2O <=> (S)-3-Hydroxyisobutyryl-CoA (R04224, EC 4.2.1.17). Catalysed by 3-hydroxyacyl-CoA dehydrogenase / enoyl-CoA hydratase / 3-hydroxybutyryl-CoA epimerase / enoyl-CoA isomerase: fadB.
(S)-3-Hydroxyisobutyrate <=> (S)-Methylmalonate semialdehyde. (S)-3-Hydroxyisobutyrate + NAD+ <=> (S)-Methylmalonate semialdehyde + NADH + H+ (R05066, EC 1.1.1.31). Catalysed by 3-hydroxyisobutyrate dehydrogenase: mmsB (MOXK02_09020).
Itaconate <=> Itaconyl-CoA. ATP + Itaconate + CoA <=> ADP + Orthophosphate + Itaconyl-CoA (R02404, EC 6.2.1.5). Catalysed by succinyl-CoA synthetase alpha subunit: sucD; succinyl-CoA synthetase beta subunit: sucC.
GTP <=> GMP. GTP + H2O <=> GMP + Diphosphate (R00426, EC 3.6.1.9). Catalysed by nucleoside triphosphate diphosphatase: mazG.
GTP <=> Guanosine 3'-diphosphate 5'-triphosphate. ATP + GTP <=> AMP + Guanosine 3'-diphosphate 5'-triphosphate (R00429, EC 2.7.6.5). Catalysed by GTP diphosphokinase / guanosine-3',5'-bis(diphosphate) 3'-diphosphatase: MOXK02_06730.
Guanosine 3'-diphosphate 5'-triphosphate <=> Guanosine 3',5'-bis(diphosphate). Guanosine 3'-diphosphate 5'-triphosphate + H2O <=> Guanosine 3',5'-bis(diphosphate) + Orthophosphate (R03409, EC 3.6.1.11, 3.6.1.40). Catalysed by exopolyphosphatase / guanosine-5'-triphosphate,3'-diphosphate pyrophosphatase: ppx (MOXK02_18580).
Guanosine 3',5'-bis(diphosphate) <=> GDP. Guanosine 3',5'-bis(diphosphate) + H2O <=> GDP + Diphosphate (R00336, EC 3.1.7.2). Catalysed by GTP diphosphokinase / guanosine-3',5'-bis(diphosphate) 3'-diphosphatase: MOXK02_06730.
dGTP <=> dGMP. dGTP + H2O <=> dGMP + Diphosphate (R01855, EC 3.6.1.-). Catalysed by XTP/dITP diphosphohydrolase: rdgB (MOXK02_02100).
Tetrahydrofolate <=> 10-Formyltetrahydrofolate. 10-Formyltetrahydrofolate + H2O <=> Formate + Tetrahydrofolate (R00944, EC 3.5.1.10). Catalysed by formyltetrahydrofolate deformylase: purU (MOXK02_13920).
Tetrahydrofolate <=> 10-Formyltetrahydrofolate. L-Methionyl-tRNA + 10-Formyltetrahydrofolate <=> Tetrahydrofolate + N-Formylmethionyl-tRNA (R03940, EC 2.1.2.9). Catalysed by methionyl-tRNA formyltransferase: fmt (MOXK02_22200).
Tetrahydrofolate <=> 5,10-Methenyltetrahydrofolate. 5'-Phosphoribosylglycinamide + 5,10-Methenyltetrahydrofolate + H2O <=> 5'-Phosphoribosyl-N-formylglycinamide + Tetrahydrofolate (R04326, EC 2.1.2.2). Catalysed by phosphoribosylglycinamide formyltransferase 1: purN.
Thiosulfate <=> Sulfite. Thiosulfate + Cyanide ion <=> Sulfite + Thiocyanate (R01931, EC 2.8.1.1). Catalysed by thiosulfate sulfurtransferase: MOXK02_12160.
Adenosine <=> Adenine. Adenosine + Orthophosphate <=> Adenine + alpha-D-Ribose 1-phosphate (R01561, EC 2.4.2.1). Catalysed by purine-nucleoside/S-methyl-5'-thioadenosine phosphorylase / adenosine deaminase: pgeF.
AMP <=> Adenine. AMP + Diphosphate <=> Adenine + 5-Phospho-alpha-D-ribose 1-diphosphate (R00190, EC 2.4.2.7). Catalysed by adenine phosphoribosyltransferase: MOXK02_10400.
ATP <=> AMP. ATP + H2O <=> AMP + Diphosphate (R00087, EC 3.6.1.9). Catalysed by nucleoside triphosphate diphosphatase: mazG.
3',5'-Cyclic AMP <=> AMP. 3',5'-Cyclic AMP + H2O <=> AMP (R00191, EC 3.1.4.53). Catalysed by 3',5'-cyclic-AMP phosphodiesterase: cpdA (MOXK02_00480).
dADP <=> dAMP. ATP + dAMP <=> ADP + dADP (R01547, EC 2.7.4.3). Catalysed by adenylate kinase: adk.
Methanesulfonic acid <=> Sulfite. Methanesulfonic acid + Reduced FMN + Oxygen <=> FMN + Sulfite + H2O + Formaldehyde (R10206, EC 1.14.14.34, 1.14.14.5). Catalysed by FMN reductase: msuE (MOXK02_17220); alkanesulfonate monooxygenase: ssuD (MOXK02_17200).
1-(5'-Phosphoribosyl)-5-amino-4-imidazolecarboxamide <=> 5-Amino-4-imidazolecarboxyamide. 1-(5'-Phosphoribosyl)-5-amino-4-imidazolecarboxamide + Diphosphate <=> 5-Amino-4-imidazolecarboxyamide + 5-Phospho-alpha-D-ribose 1-diphosphate (R04378, EC 2.4.2.7). Catalysed by adenine phosphoribosyltransferase: MOXK02_10400.
Dimethylallyl diphosphate <=> tRNA containing 6-isopentenyladenosine. Dimethylallyl diphosphate + tRNA adenine <=> Diphosphate + tRNA containing 6-isopentenyladenosine (R01122, EC 2.5.1.75). Catalysed by tRNA dimethylallyltransferase: miaA (MOXK02_07050).
3-Methyl-2-oxobutanoic acid <=> L-Valine. L-Valine + Pyruvate <=> 3-Methyl-2-oxobutanoic acid + L-Alanine (R01215, EC 2.6.1.66). Catalysed by alanine-synthesizing transaminase: MOXK02_04520.
D-Fructose 1-phosphate <=> Glycerone phosphate. D-Fructose 1-phosphate <=> Glycerone phosphate + D-Glyceraldehyde (R02568, EC 4.1.2.13). Catalysed by fructose-bisphosphate aldolase, class II: fba.
CTP <=> CMP. CTP + H2O <=> CMP + Diphosphate (R00515, EC 3.6.1.9). Catalysed by nucleoside triphosphate diphosphatase: mazG.
CDP <=> CMP. ATP + CMP <=> ADP + CDP (R00512, EC 2.7.4.25). Catalysed by CMP/dCMP kinase: cmk (MOXK02_06920).
dCTP <=> dUTP. dCTP + H2O <=> dUTP + Ammonia (R02325, EC 3.5.4.13). Catalysed by dCTP deaminase: dcd (MOXK02_07960).
dUDP <=> dUMP. ATP + dUMP <=> ADP + dUDP (R02098, EC 2.7.4.9). Catalysed by dTMP kinase: tmk.
Chitobiose <=> N-Acetyl-D-glucosamine. Chitobiose + H2O <=> 2 N-Acetyl-D-glucosamine (R00022, EC 3.2.1.52). Catalysed by beta-N-acetylhexosaminidase: nagZ (MOXK02_05430).
Uroporphyrinogen I <=> Coproporphyrinogen I. Uroporphyrinogen I <=> Coproporphyrinogen I + 4 CO2 (R04972, EC 4.1.1.37). Catalysed by uroporphyrinogen decarboxylase: hemE.
Hydroxyproline <=> L-1-Pyrroline-3-hydroxy-5-carboxylate. Hydroxyproline + NAD+ <=> L-1-Pyrroline-3-hydroxy-5-carboxylate + NADH + H+ (R03291, EC 1.5.1.2). Catalysed by pyrroline-5-carboxylate reductase: proC.
Hydroxyproline <=> L-1-Pyrroline-3-hydroxy-5-carboxylate. Hydroxyproline + NADP+ <=> L-1-Pyrroline-3-hydroxy-5-carboxylate + NADPH + H+ (R03293, EC 1.5.1.2). Catalysed by pyrroline-5-carboxylate reductase: proC.
UMP <=> UTP. UTP + H2O <=> UMP + Diphosphate (R00662, EC 3.6.1.9). Catalysed by nucleoside triphosphate diphosphatase: mazG.
UMP <=> Uracil. UMP + Diphosphate <=> Uracil + 5-Phospho-alpha-D-ribose 1-diphosphate (R00966, EC 2.4.2.9). Catalysed by uracil phosphoribosyltransferase: upp (MOXK02_14660).
Thiamin diphosphate <=> Thiamin monophosphate. Thiamin diphosphate + H2O <=> Thiamin monophosphate + Orthophosphate (R00615, EC 3.6.1.-). Catalysed by ribosome biogenesis GTPase / thiamine phosphate phosphatase: rsgA.
Thiamin diphosphate <=> Thiamin triphosphate. Thiamin diphosphate + ADP <=> Thiamin triphosphate + AMP (R11319, EC 2.7.4.3). Catalysed by adenylate kinase: adk.
Menaquinone <=> Menaquinol. Menaquinone + H+ + NADH <=> Menaquinol + NAD+ (R02964, EC 1.6.5.2). Catalysed by NAD(P)H dehydrogenase (quinone): wrbA (MOXK02_09140).
2-Polyprenyl-6-methoxyphenol <=> 2-Polyprenyl-6-methoxy-1,4-benzoquinone. 2-Polyprenyl-6-methoxyphenol + Oxygen <=> 2-Polyprenyl-6-methoxy-1,4-benzoquinone + H2O (R08773, EC 1.14.13.-). Catalysed by 2-octaprenyl-6-methoxyphenol hydroxylase: ubiH.
2-Polyprenyl-6-methoxy-1,4-benzoquinone <=> 2-Polyprenyl-3-methyl-6-methoxy-1,4-benzoquinone. 2-Polyprenyl-6-methoxy-1,4-benzoquinone + S-Adenosyl-L-methionine <=> 2-Polyprenyl-3-methyl-6-methoxy-1,4-benzoquinone + S-Adenosyl-L-homocysteine (R08774). Catalysed by demethylmenaquinone methyltransferase / 2-methoxy-6-polyprenyl-1,4-benzoquinol methylase: ubiE.
Links Ubiquinol and Ubiquinone. 2 Ubiquinol + Oxygen + 4 H+ <=> 2 Ubiquinone + 2 H2O + 4 H+ (R11325, EC 7.1.1.7). Catalysed by cytochrome bd ubiquinol oxidase subunit I: cydA (MOXK02_07490); cytochrome bd ubiquinol oxidase subunit II: cydB (MOXK02_07500).
UDP-N-acetylmuramoyl-L-alanyl-D-glutamyl-6-carboxy-L-lysyl-D-alanyl-D-alanine <=> Undecaprenyl-diphospho-N-acetylmuramoyl-L-alanyl-D-glutamyl-meso-2,6-diaminopimeloyl-D-alanyl-D-alanine. UDP-N-acetylmuramoyl-L-alanyl-D-glutamyl-6-carboxy-L-lysyl-D-alanyl-D-alanine + di-trans,poly-cis-Undecaprenyl phosphate <=> UMP + Undecaprenyl-diphospho-N-acetylmuramoyl-L-alanyl-D-glutamyl-meso-2,6-diaminopimeloyl-D-alanyl-D-alanine (R05630, EC 2.7.8.13). Catalysed by phospho-N-acetylmuramoyl-pentapeptide-transferase: mraY (MOXK02_19750).
Undecaprenyl-diphospho-N-acetylmuramoyl-L-alanyl-D-glutamyl-meso-2,6-diaminopimeloyl-D-alanyl-D-alanine <=> Undecaprenyl-diphospho-N-acetylmuramoyl-(N-acetylglucosamine)-L-alanyl-D-glutamyl-meso-2,6-diaminopimeloyl-D-alanyl-D-alanine. Undecaprenyl-diphospho-N-acetylmuramoyl-L-alanyl-D-glutamyl-meso-2,6-diaminopimeloyl-D-alanyl-D-alanine + UDP-N-acetyl-alpha-D-glucosamine <=> Undecaprenyl-diphospho-N-acetylmuramoyl-(N-acetylglucosamine)-L-alanyl-D-glutamyl-meso-2,6-diaminopimeloyl-D-alanyl-D-alanine + UDP (R05032, EC 2.4.1.227). Catalysed by UDP-N-acetylglucosamine--N-acetylmuramyl-(pentapeptide) pyrophosphoryl-undecaprenol N-acetylglucosamine transferase: murG (MOXK02_03180).
UDP-glucose <=> D-Glucose 1-phosphate. UDP-glucose + H2O <=> UMP + D-Glucose 1-phosphate (R00287, EC 3.6.1.9). Catalysed by nucleoside triphosphate diphosphatase: mazG.
alpha,alpha'-Trehalose 6-phosphate <=> alpha,alpha-Trehalose. alpha,alpha'-Trehalose 6-phosphate + H2O <=> alpha,alpha-Trehalose + Orthophosphate (R02778, EC 3.1.3.12). Catalysed by trehalose 6-phosphate phosphatase: otsB (MOXK02_07930).
Nicotinate D-ribonucleotide <=> Nicotinate. Nicotinate D-ribonucleotide + Diphosphate + ADP + Orthophosphate <=> Nicotinate + 5-Phospho-alpha-D-ribose 1-diphosphate + ATP + H2O + H+ (R01724, EC 6.3.4.21). Catalysed by nicotinate phosphoribosyltransferase: pncB (MOXK02_07610).
Nicotinate D-ribonucleotide <=> Deamino-NAD+. Deamino-NAD+ + H2O <=> AMP + Nicotinate D-ribonucleotide (R03004, EC 3.6.1.22, 3.6.1.9). Catalysed by NAD+ diphosphatase: nudC (MOXK02_07270); nucleoside triphosphate diphosphatase: mazG.
NAD+ <=> NADP+. NADPH + NAD+ <=> NADP+ + NADH (R00112, EC 1.6.1.1). Catalysed by NAD(P) transhydrogenase: sthA (MOXK02_10690).
NAD+ <=> Nicotinamide. NAD+ + Histone N6-acetyl-L-lysine + H2O <=> Nicotinamide + Histone-L-lysine + O-Acetyl-ADP-ribose + H+ (R10633, EC 2.3.1.286). Catalysed by NAD-dependent protein deacetylase/lipoamidase: cobB (MOXK02_14130).
NAD+ <=> Nicotinamide. NAD+ + Protein N6-acetyl-L-lysine + H2O <=> Nicotinamide + Protein lysine + O-Acetyl-ADP-ribose + H+ (R10634, EC 2.3.1.286). Catalysed by NAD-dependent protein deacetylase/lipoamidase: cobB.
NAD+ <=> NADP+. NADPH + NAD+ + H+ <=> NADP+ + NADH + H+ (R13176, EC 7.1.1.1). Catalysed by proton-translocating NAD(P)+ transhydrogenase subunit beta: MOXK02_10540.
dGDP <=> dGMP. ATP + dGMP <=> ADP + dGDP (R02090, EC 2.7.4.8). Catalysed by guanylate kinase: gmk.
dCDP <=> dCMP. ATP + dCMP <=> ADP + dCDP (R01665, EC 2.7.4.25). Catalysed by CMP/dCMP kinase: cmk.
L-Alanine <=> D-Alanine (R00401, EC 5.1.1.1). Catalysed by alanine racemase: alr (MOXK02_13740).
Indole <=> L-Tryptophan. L-Serine + Indole <=> L-Tryptophan + H2O (R00674, EC 4.2.1.20). Catalysed by tryptophan synthase alpha chain: trpA.
Pyridoxal phosphate <=> Pyridoxamine phosphate. Pyridoxamine phosphate + H2O + Oxygen <=> Pyridoxal phosphate + Ammonia + Hydrogen peroxide (R00277, EC 1.4.3.5). Catalysed by pyridoxamine 5'-phosphate oxidase: pdxH.
O-Phospho-L-serine <=> L-Cysteine. O-Phospho-L-serine + Hydrogen sulfide <=> L-Cysteine + Orthophosphate (R07274, EC 2.5.1.47). Catalysed by cysteine synthase: cysK.
dTTP <=> dTMP. dTTP + H2O <=> dTMP + Diphosphate (R11323, EC 3.6.1.9). Catalysed by nucleoside triphosphate diphosphatase: mazG.
7,8-Diaminononanoate <=> 8-Amino-7-(carboxyamino)nonanoate. 7,8-Diaminononanoate + CO2 <=> 8-Amino-7-(carboxyamino)nonanoate (R12933, EC 6.3.3.3). Catalysed by dethiobiotin synthetase: bioD.
3-Hydroxypimeloyl-CoA <=> 3-Oxopimeloyl-CoA. 3-Hydroxypimeloyl-CoA + NAD+ <=> 3-Oxopimeloyl-CoA + NADH + H+ (R05305, EC 1.1.1.35). Catalysed by 3-hydroxyacyl-CoA dehydrogenase / enoyl-CoA hydratase / 3-hydroxybutyryl-CoA epimerase / enoyl-CoA isomerase: fadB.
3-Oxopimeloyl-CoA <=> Glutaryl-CoA. 3-Oxopimeloyl-CoA + CoA <=> Glutaryl-CoA + Acetyl-CoA (R05586, EC 2.3.1.16). Catalysed by acetyl-CoA acyltransferase: fadA.
(S)-Allantoin <=> (R)(-)-Allantoin (R03925, EC 5.1.99.3). Catalysed by allantoin racemase: MOXK02_24060.
Urea <=> HCO3-. Urea + 2 H2O <=> HCO3- + 2 Ammonia (R13420, EC 3.5.1.5). Catalysed by urease subunit alpha: ureC (MOXK02_21080); urease subunit gamma: ureA (MOXK02_21090).
HCO3- <=> CO2. HCO3- + H+ <=> CO2 + H2O (R10092, EC 4.2.1.1). Catalysed by carbonic anhydrase: MOXK02_14450.
O-Acetyl-L-serine <=> S-Sulfo-L-cysteine. O-Acetyl-L-serine + Thiosulfate <=> S-Sulfo-L-cysteine + Acetate (R03132, EC 2.5.1.144). Catalysed by S-sulfo-L-cysteine synthase (O-acetyl-L-serine-dependent): cysM (MOXK02_21520).
Reduced FMN <=> FMN. Reduced FMN + NADP+ <=> FMN + NADPH + H+ (R05706, EC 1.5.1.38). Catalysed by FMN reductase: msuE.
S-(Hydroxymethyl)glutathione <=> S-Formylglutathione. S-(Hydroxymethyl)glutathione + NAD+ <=> S-Formylglutathione + NADH + H+ (R06983, EC 1.1.1.284). Catalysed by S-(hydroxymethyl)glutathione dehydrogenase / alcohol dehydrogenase: MOXK02_20450.
S-Formylglutathione <=> Formate. S-Formylglutathione + H2O <=> Formate + Glutathione (R00527, EC 3.1.2.12). Catalysed by S-formylglutathione hydrolase: fghA (MOXK02_20460).
Ureidoacrylate <=> Aminoacrylate. Ureidoacrylate + H2O <=> Aminoacrylate + Carbamate (R09980, EC 3.5.1.110). Catalysed by ureidoacrylate peracid hydrolase: rutB.
Propanoate <=> Propanoyl-CoA. ATP + Propanoate + CoA <=> AMP + Diphosphate + Propanoyl-CoA (R00925, EC 6.2.1.17). Catalysed by propionyl-CoA synthetase: prpE (MOXK02_08950).
3,4-Dihydroxymandelaldehyde <=> 3,4-Dihydroxyphenylethyleneglycol. 3,4-Dihydroxyphenylethyleneglycol + NAD+ <=> 3,4-Dihydroxymandelaldehyde + NADH + H+ (R04880, EC 1.1.1.1). Catalysed by S-(hydroxymethyl)glutathione dehydrogenase / alcohol dehydrogenase: MOXK02_20450.
Creatine <=> Sarcosine. Creatine + H2O <=> Sarcosine + Urea (R01566, EC 3.5.3.3). Catalysed by creatinase: MOXK02_21130.
sn-Glycerol 3-phosphate <=> Glycerone phosphate. sn-Glycerol 3-phosphate + NAD+ <=> Glycerone phosphate + NADH + H+ (R00842, EC 1.1.1.94). Catalysed by glycerol-3-phosphate dehydrogenase (NAD(P)+): MOXK02_08850.
sn-Glycerol 3-phosphate <=> Glycerone phosphate. sn-Glycerol 3-phosphate + NADP+ <=> Glycerone phosphate + NADPH + H+ (R00844, EC 1.1.1.94). Catalysed by glycerol-3-phosphate dehydrogenase (NAD(P)+): MOXK02_08850.
sn-Glycerol 3-phosphate <=> Glycerol. ATP + Glycerol <=> ADP + sn-Glycerol 3-phosphate (R00847, EC 2.7.1.30). Catalysed by glycerol kinase: glpK (MOXK02_08300).
1,2-Diacyl-sn-glycerol <=> Phosphatidate. ATP + 1,2-Diacyl-sn-glycerol <=> ADP + Phosphatidate (R02240, EC 2.7.1.107). Catalysed by diacylglycerol kinase (ATP): MOXK02_19450.
CDP-diacylglycerol <=> Phosphatidylglycerophosphate. CDP-diacylglycerol + sn-Glycerol 3-phosphate <=> CMP + Phosphatidylglycerophosphate (R01801, EC 2.7.8.5). Catalysed by CDP-diacylglycerol---glycerol-3-phosphate 3-phosphatidyltransferase: pgsA (MOXK02_01520).
Cardiolipin <=> Phosphatidylglycerol. 2 Phosphatidylglycerol <=> Cardiolipin + Glycerol (R07390, EC 2.7.8.-). Catalysed by cardiolipin synthase A/B: cls (MOXK02_18530).
Cardiolipin <=> Phosphatidylglycerol. Phosphatidylglycerol + Phosphatidylethanolamine <=> Cardiolipin + Ethanolamine (R11062, EC 2.7.8.-). Catalysed by cardiolipin synthase C: MOXK02_21550.
D-Glucose 6-phosphate <=> D-Fructose 6-phosphate (R00771, EC 5.3.1.9). Catalysed by glucose-6-phosphate isomerase: pgi.
Glutathione <=> Cys-Gly. Glutathione + H2O <=> Cys-Gly + L-Glutamate (R00494, EC 3.4.19.13). Catalysed by gamma-glutamyltranspeptidase / glutathione hydrolase: ggt (MOXK02_11260).
Cys-Gly <=> Glycine + L-Cysteine. Cys-Gly + H2O <=> L-Cysteine + Glycine (R00899, EC 3.4.11.2). Catalysed by aminopeptidase N: pepN (MOXK02_12690).
Glutathione <=> (5-L-Glutamyl)-L-amino acid. Glutathione + L-Amino acid <=> Cys-Gly + (5-L-Glutamyl)-L-amino acid (R01262, EC 2.3.2.2). Catalysed by gamma-glutamyltranspeptidase / glutathione hydrolase: ggt.
R-S-Glutathione <=> R-S-Cysteinylglycine. R-S-Glutathione + H2O <=> R-S-Cysteinylglycine + L-Glutamate (R03916, EC 2.3.2.2). Catalysed by gamma-glutamyltranspeptidase / glutathione hydrolase: ggt.
R-S-Cysteinylglycine <=> S-Substituted L-cysteine. R-S-Cysteinylglycine + H2O <=> S-Substituted L-cysteine + Glycine (R04951, EC 3.4.11.2). Catalysed by aminopeptidase N: pepN.
Glutathione disulfide <=> Glutathione. 2 Glutathione + NADP+ <=> Glutathione disulfide + NADPH + H+ (R00115, EC 1.8.1.7). Catalysed by glutathione reductase (NADPH): gorA (MOXK02_14520).
Glutathione disulfide <=> Glutathione. Hydrogen peroxide + 2 Glutathione <=> Glutathione disulfide + 2 H2O (R00274, EC 1.11.1.9). Catalysed by glutathione peroxidase: MOXK02_04530.
ITP <=> IMP. ITP + H2O <=> IMP + Diphosphate (R00720, EC 3.6.1.66). Catalysed by XTP/dITP diphosphohydrolase: rdgB; nucleoside triphosphate diphosphatase: mazG.
ITP <=> IDP. ATP + IDP <=> ADP + ITP (R00722, EC 2.7.4.6). Catalysed by nucleoside-diphosphate kinase: ndk.
Ethanol <=> Acetaldehyde. Ethanol + NAD+ <=> Acetaldehyde + NADH + H+ (R00754, EC 1.1.1.1). Catalysed by S-(hydroxymethyl)glutathione dehydrogenase / alcohol dehydrogenase: MOXK02_20450.
Pyridoxal <=> Pyridoxamine. Pyridoxamine + H2O + Oxygen <=> Pyridoxal + Ammonia + Hydrogen peroxide (R01710, EC 1.4.3.5). Catalysed by pyridoxamine 5'-phosphate oxidase: pdxH.
Pyridoxal <=> Pyridoxine. Pyridoxine + Oxygen <=> Pyridoxal + Hydrogen peroxide (R01711, EC 1.4.3.5). Catalysed by pyridoxamine 5'-phosphate oxidase: pdxH.
(R)-S-Lactoylglutathione <=> (R)-Lactate. (R)-S-Lactoylglutathione + H2O <=> Glutathione + (R)-Lactate (R01736, EC 3.1.2.6). Catalysed by hydroxyacylglutathione hydrolase: gloB (MOXK02_13610).
Nicotinamide D-ribonucleotide <=> NAD+. NAD+ + H2O <=> AMP + Nicotinamide D-ribonucleotide (R00103, EC 3.6.1.22, 3.6.1.9). Catalysed by NAD+ diphosphatase: nudC; nucleoside triphosphate diphosphatase: mazG.
Nicotinamide D-ribonucleotide <=> NAD+. ATP + Nicotinamide D-ribonucleotide <=> Diphosphate + NAD+ (R00137, EC 2.7.7.1). Catalysed by HTH-type transcriptional regulator, transcriptional repressor of NAD biosynthesis genes: nadR.
Nicotinamide-beta-riboside <=> Nicotinamide D-ribonucleotide. ATP + Nicotinamide-beta-riboside <=> ADP + Nicotinamide D-ribonucleotide (R02324, EC 2.7.1.22). Catalysed by HTH-type transcriptional regulator, transcriptional repressor of NAD biosynthesis genes: nadR.
(R)-S-Lactoylglutathione <=> Methylglyoxal. (R)-S-Lactoylglutathione <=> Glutathione + Methylglyoxal (R02530, EC 4.4.1.5). Catalysed by lactoylglutathione lyase: gloA (MOXK02_14440).
beta-D-Fructose 6-phosphate <=> alpha-D-Glucose 6-phosphate. alpha-D-Glucose 6-phosphate <=> beta-D-Fructose 6-phosphate (R02740, EC 5.3.1.9). Catalysed by glucose-6-phosphate isomerase: pgi.
(3R)-3-Hydroxyacyl-[acyl-carrier protein] <=> trans-2,3-Dehydroacyl-[acyl-carrier protein]. (3R)-3-Hydroxyacyl-[acyl-carrier protein] <=> trans-2,3-Dehydroacyl-[acyl-carrier protein] + H2O (R10208, EC 4.2.1.59). Catalysed by 3-hydroxyacyl-[acyl-carrier-protein] dehydratase: fabZ.
UDP-N-acetylmuramoyl-L-alanine <=> UDP-N-acetylmuramoyl-L-alanyl-D-glutamate. ATP + UDP-N-acetylmuramoyl-L-alanine + D-Glutamate <=> ADP + Orthophosphate + UDP-N-acetylmuramoyl-L-alanyl-D-glutamate (R02783, EC 6.3.2.9). Catalysed by UDP-N-acetylmuramoylalanine--D-glutamate ligase: murD (MOXK02_00430).
UDPMurNAc(oyl-L-Ala-D-gamma-Glu-L-Lys-D-Ala-D-Ala) <=> MurAc(oyl-L-Ala-D-gamma-Glu-L-Lys-D-Ala-D-Ala)-diphospho-undecaprenol. UDPMurNAc(oyl-L-Ala-D-gamma-Glu-L-Lys-D-Ala-D-Ala) + di-trans,poly-cis-Undecaprenyl phosphate <=> UMP + MurAc(oyl-L-Ala-D-gamma-Glu-L-Lys-D-Ala-D-Ala)-diphospho-undecaprenol (R05629, EC 2.7.8.13). Catalysed by phospho-N-acetylmuramoyl-pentapeptide-transferase: mraY.
MurAc(oyl-L-Ala-D-gamma-Glu-L-Lys-D-Ala-D-Ala)-diphospho-undecaprenol <=> Undecaprenyl-diphospho-N-acetylmuramoyl-(N-acetylglucosamine)-L-alanyl-gamma-D-glutamyl-L-lysyl-D-alanyl-D-alanine. MurAc(oyl-L-Ala-D-gamma-Glu-L-Lys-D-Ala-D-Ala)-diphospho-undecaprenol + UDP-N-acetyl-alpha-D-glucosamine <=> Undecaprenyl-diphospho-N-acetylmuramoyl-(N-acetylglucosamine)-L-alanyl-gamma-D-glutamyl-L-lysyl-D-alanyl-D-alanine + UDP (R05662, EC 2.4.1.227). Catalysed by UDP-N-acetylglucosamine--N-acetylmuramyl-(pentapeptide) pyrophosphoryl-undecaprenol N-acetylglucosamine transferase: murG.
XTP <=> Xanthosine 5'-phosphate. XTP + H2O <=> Xanthosine 5'-phosphate + Diphosphate (R02720, EC 3.6.1.66). Catalysed by XTP/dITP diphosphohydrolase: rdgB.
UDP-N-acetylmuramoyl-L-alanine <=> UDP-N-acetylmuramate. ATP + UDP-N-acetylmuramate + L-Alanine <=> ADP + Orthophosphate + UDP-N-acetylmuramoyl-L-alanine (R03193, EC 6.3.2.8). Catalysed by UDP-N-acetylmuramate--alanine ligase: murC (MOXK02_03190).
2-Carboxy-2,5-dihydro-5-oxofuran-2-acetate <=> 2-Oxo-2,3-dihydrofuran-5-acetate. 2-Carboxy-2,5-dihydro-5-oxofuran-2-acetate <=> 2-Oxo-2,3-dihydrofuran-5-acetate + CO2 (R03470, EC 4.1.1.44). Catalysed by 4-carboxymuconolactone decarboxylase: MOXK02_12600.
Carbamate <=> Carbamoyl phosphate. ATP + Carbamate <=> ADP + Carbamoyl phosphate (R01395, EC 6.3.5.5). Catalysed by carbamoyl-phosphate synthase large subunit: carB; carbamoyl-phosphate synthase small subunit: carA.
Phylloquinone <=> Phylloquinol. Phylloquinone + NADH + H+ <=> Phylloquinol + NAD+ (R03816, EC 1.6.5.2). Catalysed by NAD(P)H dehydrogenase (quinone): wrbA.
Glutaminyl-tRNA <=> L-Glutamyl-tRNA(Gln). Glutaminyl-tRNA + L-Glutamate + Orthophosphate + ADP <=> L-Glutamyl-tRNA(Gln) + L-Glutamine + ATP + H2O (R03905, EC 6.3.5.7). Catalysed by aspartyl-tRNA(Asn)/glutamyl-tRNA(Gln) amidotransferase subunit A: gatA (MOXK02_16930); aspartyl-tRNA(Asn)/glutamyl-tRNA(Gln) amidotransferase subunit B: gatB (MOXK02_16940); aspartyl-tRNA(Asn)/glutamyl-tRNA(Gln) amidotransferase subunit C: gatC (MOXK02_16920).
3-Hydroxyisovaleryl-CoA <=> 3-Methylcrotonyl-CoA. 3-Hydroxyisovaleryl-CoA <=> 3-Methylcrotonyl-CoA + H2O (R04137, EC 4.2.1.17). Catalysed by 3-hydroxyacyl-CoA dehydrogenase / enoyl-CoA hydratase / 3-hydroxybutyryl-CoA epimerase / enoyl-CoA isomerase: fadB.
(2S,3S)-3-Hydroxy-2-methylbutanoyl-CoA <=> 2-Methylacetoacetyl-CoA. (2S,3S)-3-Hydroxy-2-methylbutanoyl-CoA + NAD+ <=> 2-Methylacetoacetyl-CoA + NADH + H+ (R04203, EC 1.1.1.35). Catalysed by 3-hydroxyacyl-CoA dehydrogenase / enoyl-CoA hydratase / 3-hydroxybutyryl-CoA epimerase / enoyl-CoA isomerase: fadB.
(2S,3S)-3-Hydroxy-2-methylbutanoyl-CoA <=> 2-Methylbut-2-enoyl-CoA. (2S,3S)-3-Hydroxy-2-methylbutanoyl-CoA <=> 2-Methylbut-2-enoyl-CoA + H2O (R04204, EC 4.2.1.17). Catalysed by 3-hydroxyacyl-CoA dehydrogenase / enoyl-CoA hydratase / 3-hydroxybutyryl-CoA epimerase / enoyl-CoA isomerase: fadB.
2-Methylbut-2-enoyl-CoA <=> (S)-2-Methylbutanoyl-CoA. (S)-2-Methylbutanoyl-CoA + Acceptor <=> 2-Methylbut-2-enoyl-CoA + Reduced acceptor (R03172, EC 1.3.8.7). Catalysed by acyl-CoA dehydrogenase: MOXK02_07790.
Selenohomocysteine <=> L-Selenomethionine. Selenohomocysteine + 5-Methyltetrahydropteroyltri-L-glutamate <=> L-Selenomethionine + Tetrahydropteroyltri-L-glutamate (R09365, EC 2.1.1.13, 2.1.1.14). Catalysed by 5-methyltetrahydrofolate--homocysteine methyltransferase: metH; 5-methyltetrahydropteroyltriglutamate--homocysteine methyltransferase: MOXK02_07630.
L-Selenomethionine <=> Selenomethionyl-tRNA(Met). ATP + L-Selenomethionine + tRNA(Met) <=> AMP + Diphosphate + Selenomethionyl-tRNA(Met) (R04773, EC 6.1.1.10). Catalysed by methionyl-tRNA synthetase: metG (MOXK02_07190).
trans-3-Chloroallyl aldehyde <=> trans-3-Chloro-2-propene-1-ol. trans-3-Chloro-2-propene-1-ol + NAD+ <=> trans-3-Chloroallyl aldehyde + NADH + H+ (R05233, EC 1.1.1.1). Catalysed by S-(hydroxymethyl)glutathione dehydrogenase / alcohol dehydrogenase: MOXK02_20450.
cis-3-Chloroallyl aldehyde <=> cis-3-Chloro-2-propene-1-ol. cis-3-Chloro-2-propene-1-ol + NAD+ <=> cis-3-Chloroallyl aldehyde + NADH + H+ (R05234, EC 1.1.1.1). Catalysed by S-(hydroxymethyl)glutathione dehydrogenase / alcohol dehydrogenase: MOXK02_20450.
(S)-2-Aminobutanoate <=> gamma-L-Glutamyl-L-2-aminobutyrate. ATP + L-Glutamate + (S)-2-Aminobutanoate <=> ADP + Orthophosphate + gamma-L-Glutamyl-L-2-aminobutyrate (R10993, EC 6.3.2.2). Catalysed by glutamate---cysteine ligase: gshA.
gamma-L-Glutamyl-L-2-aminobutyrate <=> Ophthalmate. ATP + gamma-L-Glutamyl-L-2-aminobutyrate + Glycine <=> ADP + Orthophosphate + Ophthalmate (R10994, EC 6.3.2.3). Catalysed by glutathione synthase: gshB.
H. pylori KDO2-lipid IVA <=> Stearoyl-KDO2-lipid IVA. Octadecanoyl-[acyl-carrier protein] + H. pylori KDO2-lipid IVA <=> Stearoyl-KDO2-lipid IVA + Acyl-carrier protein (R12193, EC 2.3.1.-). Catalysed by Kdo2-lipid IVA lauroyltransferase/acyltransferase: lpxL.
Acyl-[acyl-carrier protein] + Malonyl-[acyl-carrier protein] <=> 3-Oxoacyl-[acyl-carrier protein] + CO2 + Acyl-carrier protein (R02768, EC 2.3.1.179, 2.3.1.41). Catalysed by 3-oxoacyl-[acyl-carrier-protein] synthase I: fabB; 3-oxoacyl-[acyl-carrier-protein] synthase II: fabF.

Other genes on the map
ccoN (MOXK02_14280): cytochrome c oxidase cbb3-type subunit I [K00404; EC 7.1.1.9]
ccoO (MOXK02_14290): cytochrome c oxidase cbb3-type subunit II [K00405]
ccoP (MOXK02_14310): cytochrome c oxidase cbb3-type subunit III [K00406]
petA (MOXK02_06790): ubiquinol-cytochrome c reductase iron-sulfur subunit [K00411; EC 7.1.1.8]
atpB (MOXK02_00510): F-type H+-transporting ATPase subunit a [K02108]
MOXK02_00530: F0F1 ATP synthase subunit B [K02109]
atpA (MOXK02_00550): F-type H+/Na+-transporting ATPase subunit alpha [K02111; EC 7.1.2.2, 7.2.2.1]
atpD (MOXK02_00570): F-type H+/Na+-transporting ATPase subunit beta [K02112; EC 7.1.2.2, 7.2.2.1]
atpG (MOXK02_00560): F-type H+-transporting ATPase subunit gamma [K02115]
ftsI (MOXK02_19790): cell division protein FtsI (penicillin-binding protein 3) [K03587; EC 3.4.16.4]
mtgA (MOXK02_03710): peptidoglycan glycosyltransferase [K03814; EC 2.4.99.28]
mrcB (MOXK02_08770): penicillin-binding protein 1B [K05365; EC 2.4.99.28, 3.4.16.4]
ponA (MOXK02_05280): penicillin-binding protein 1A [K05366; EC 2.4.99.28, 3.4.16.4]
mrdA (MOXK02_12300): penicillin-binding protein 2 [K05515; EC 3.4.16.4]
dacC (MOXK02_11680): serine-type D-Ala-D-Ala carboxypeptidase (penicillin-binding protein 5/6) [K07258; EC 3.4.16.4]

This pathway is Metabolic pathways - Moraxella sp. K02.
KEGG pathway mork01100

Modules complete in this genome
Valine/isoleucine biosynthesis, pyruvate => valine / 2-oxobutanoate => isoleucine (M00019)
Serine biosynthesis, glycerate-3P => serine (M00020)
Cysteine biosynthesis, serine => cysteine (M00021)
Shikimate pathway, phosphoenolpyruvate + erythrose-4P => chorismate (M00022)
Tryptophan biosynthesis, chorismate => tryptophan (M00023)
Phenylalanine biosynthesis, chorismate => phenylpyruvate => phenylalanine (M00024)
Histidine biosynthesis, PRPP => histidine (M00026)
Ornithine biosynthesis, glutamate => ornithine (M00028)
De novo purine biosynthesis, PRPP + glutamine => IMP (M00048)
Adenine ribonucleotide biosynthesis, IMP => ADP,ATP (M00049)
Guanine ribonucleotide biosynthesis, IMP => GDP,GTP (M00050)
Pyrimidine ribonucleotide biosynthesis, UMP => UDP/UTP,CDP/CTP (M00052)
Cytochrome c oxidase, cbb3-type (M00156)
Deoxyribonucleotide biosynthesis, ADP/GDP/CDP/UDP => dATP/dGTP/dCTP/dUTP (M00053)
CMP-KDO biosynthesis, ribulose-5P => CMP-KDO (M00063)
NADH:quinone oxidoreductase, prokaryotes (M00144)
Succinate dehydrogenase, prokaryotes (M00149)
Citrate cycle, first carbon oxidation, oxaloacetate => 2-oxoglutarate (M00010)
Citrate cycle, second carbon oxidation, 2-oxoglutarate => oxaloacetate (M00011)
Glyoxylate cycle (M00012)
Glutathione biosynthesis, glutamate => glutathione (M00118)
Pantothenate biosynthesis, valine/L-aspartate => pantothenate (M00119)
Pentose phosphate pathway, non-oxidative phase, fructose-6P => ribose-5P (M00007)
Proline biosynthesis, glutamate => proline (M00015)
Lysine biosynthesis, succinyl-DAP pathway, aspartate => lysine (M00016)
Coenzyme A biosynthesis, pantothenate => CoA (M00120)
Heme biosynthesis, plants and bacteria, glutamate => heme (M00121)
Biotin biosynthesis, pimeloyl-ACP/CoA => biotin (M00123)
Purine degradation, xanthine => urea (M00546)
Cytochrome bc1 complex respiratory unit (M00151)
Glycine cleavage system (M00621)
Isoleucine biosynthesis, threonine => 2-oxobutanoate => isoleucine (M00570)
F-type ATPase, prokaryotes and chloroplasts (M00157)
Phosphate acetyltransferase-acetate kinase pathway, acetyl-CoA => acetate (M00579)
Leucine biosynthesis, 2-oxoisovalerate => 2-oxoisocaproate (M00432)
Fatty acid biosynthesis, elongation (M00083)
beta-Oxidation (M00087)
Phosphatidylethanolamine (PE) biosynthesis, PA => PS => PE (M00093)
Arginine biosynthesis, ornithine => arginine (M00844)
Lipoic acid biosynthesis, plants and bacteria, octanoyl-ACP => dihydrolipoyl-E2/H (M00881)
Pyrimidine deoxyribonucleotide biosynthesis, UDP => dTTP (M00938)
UDP-GlcNAc biosynthesis, prokaryotes, Fru-6P => UDP-GlcNAc (M00909)
UDP-MurNAc biosynthesis, Fru-6P => UDP-MurNAc (M00995)
PreQ1 biosynthesis, GTP => 7-Aminomethyl-7-deazaguanine (M00988)
Methylcitrate cycle (M00982)
